blankName (saezlab/metabo-usecases): Keratan sulfate degradation
Organism: an organism or community that the file does not name
76 reactions and 13 genes.

1. MAR07373, EC 3.2.1.51
   H2O + keratan sulfate I → 6-deoxy-L-galactose + keratan sulfate I, degradation product 1  (extracellular)
   Genes: Fuca1 or Fuca2

2. MAR07375, EC 3.2.1.51
   H2O + keratan sulfate I → 6-deoxy-L-galactose + keratan sulfate I, degradation product 1  (lysosome)
   Genes: Fuca1 or Fuca2

3. MAR07376, EC 3.5.1.26
   H2O + keratan sulfate I, degradation product 1 → [protein]-L-asparagine + keratan sulfate I, degradation product 2  (lysosome)
   Genes: Aga

4. MAR07377, EC 3.2.1.96
   H2O + keratan sulfate I, degradation product 2 → keratan sulfate I, degradation product 3 + N-acetylglucosamine  (lysosome)
   Genes: Engase

5. MAR07378, EC 3.1.6.4, 3.2.1.18, 3.2.1.23, 3.4.16.5
   H2O + keratan sulfate I, degradation product 3 → keratan sulfate I, degradation product 4 + N-acetylneuraminate  (lysosome)
   Genes: Ctsa and Galns and Glb1 and Neu1

6. MAR07379, EC 3.1.6.4, 3.2.1.18, 3.2.1.23, 3.4.16.5
   H2O + keratan sulfate I, degradation product 4 → H+ + keratan sulfate I, degradation product 5 + sulfate  (lysosome)
   Genes: Ctsa and Galns and Glb1 and Neu1

7. MAR07380, EC 3.1.6.4, 3.2.1.18, 3.2.1.23, 3.4.16.5
   2 H2O + keratan sulfate I, degradation product 5 → 2 galactose + keratan sulfate I, degradation product 6  (lysosome)
   Genes: Ctsa and Galns and Glb1 and Neu1

8. MAR07381, EC 3.1.6.14
   H2O + keratan sulfate I, degradation product 6 → H+ + keratan sulfate I, degradation product 7 + sulfate  (lysosome)
   Genes: Gns

9. MAR07383, EC 3.2.1.52
   2 H2O + keratan sulfate I, degradation product 7 → keratan sulfate I, degradation product 8 + 2 N-acetylglucosamine  (lysosome)
   Genes: Hexa or Hexb or Hexd

10. MAR07384, EC 3.1.6.4, 3.2.1.18, 3.2.1.23, 3.4.16.5
   H2O + keratan sulfate I, degradation product 8 → galactose + keratan sulfate I, degradation product 9  (lysosome)
   Genes: Ctsa and Galns and Glb1 and Neu1

11. MAR07385, EC 3.1.6.14
   H2O + keratan sulfate I, degradation product 9 → H+ + keratan sulfate I, degradation product 10 + sulfate  (lysosome)
   Genes: Gns

12. MAR07386, EC 3.2.1.52
   H2O + keratan sulfate I, degradation product 10 → keratan sulfate I, degradation product 11 + N-acetylglucosamine  (lysosome)
   Genes: Hexa or Hexb or Hexd

13. MAR07388, EC 3.1.6.4, 3.2.1.18, 3.2.1.23, 3.4.16.5
   H2O + keratan sulfate I, degradation product 11 → galactose + keratan sulfate I, degradation product 12  (lysosome)
   Genes: Ctsa and Galns and Glb1 and Neu1

14. MAR07389, EC 3.1.6.14
   H2O + keratan sulfate I, degradation product 12 → H+ + keratan sulfate I, degradation product 13 + sulfate  (lysosome)
   Genes: Gns

15. MAR07390, EC 3.2.1.52
   H2O + keratan sulfate I, degradation product 13 → keratan sulfate I, degradation product 14 + N-acetylglucosamine  (lysosome)
   Genes: Hexa or Hexb or Hexd

16. MAR07392, EC 3.1.6.4, 3.2.1.18, 3.2.1.23, 3.4.16.5
   H2O + keratan sulfate I, degradation product 14 → galactose + keratan sulfate I, degradation product 15  (lysosome)
   Genes: Ctsa and Galns and Glb1 and Neu1

17. MAR07393, EC 3.1.6.14
   H2O + keratan sulfate I, degradation product 15 → H+ + keratan sulfate I, degradation product 16 + sulfate  (lysosome)
   Genes: Gns

18. MAR07394, EC 3.2.1.52
   H2O + keratan sulfate I, degradation product 16 → keratan sulfate I, degradation product 17 + N-acetylglucosamine  (lysosome)
   Genes: Hexa or Hexb or Hexd

19. MAR07396, EC 3.1.6.4, 3.2.1.18, 3.2.1.23, 3.4.16.5
   H2O + keratan sulfate I, degradation product 17 → galactose + keratan sulfate I, degradation product 18  (lysosome)
   Genes: Ctsa and Galns and Glb1 and Neu1

20. MAR07397, EC 3.1.6.14
   H2O + keratan sulfate I, degradation product 18 → H+ + keratan sulfate I, degradation product 19 + sulfate  (lysosome)
   Genes: Gns

21. MAR07399, EC 3.2.1.52
   H2O + keratan sulfate I, degradation product 19 → keratan sulfate I, degradation product 20 + N-acetylglucosamine  (lysosome)
   Genes: Hexa or Hexb or Hexd

22. MAR07400, EC 3.1.6.4, 3.2.1.18, 3.2.1.23, 3.4.16.5
   H2O + keratan sulfate I, degradation product 20 → galactose + keratan sulfate I, degradation product 21  (lysosome)
   Genes: Ctsa and Galns and Glb1 and Neu1

23. MAR07401, EC 3.1.6.14
   H2O + keratan sulfate I, degradation product 21 → H+ + keratan sulfate I, degradation product 22 + sulfate  (lysosome)
   Genes: Gns

24. MAR07402, EC 3.2.1.52
   H2O + keratan sulfate I, degradation product 22 → keratan sulfate I, degradation product 23 + N-acetylglucosamine  (lysosome)
   Genes: Hexa or Hexb or Hexd

25. MAR07404, EC 3.1.6.4, 3.2.1.18, 3.2.1.23, 3.4.16.5
   H2O + keratan sulfate I, degradation product 23 → galactose + keratan sulfate I, degradation product 24  (lysosome)
   Genes: Ctsa and Galns and Glb1 and Neu1

26. MAR07405, EC 3.1.6.14
   H2O + keratan sulfate I, degradation product 24 → H+ + keratan sulfate I, degradation product 25 + sulfate  (lysosome)
   Genes: Gns

27. MAR07406, EC 3.2.1.52
   H2O + keratan sulfate I, degradation product 25 → keratan sulfate I, degradation product 26 + N-acetylglucosamine  (lysosome)
   Genes: Hexa or Hexb or Hexd

28. MAR07408, EC 3.1.6.4, 3.2.1.18, 3.2.1.23, 3.4.16.5
   H2O + keratan sulfate I, degradation product 26 → galactose + keratan sulfate I, degradation product 27  (lysosome)
   Genes: Ctsa and Galns and Glb1 and Neu1

29. MAR07409, EC 3.1.6.14
   H2O + keratan sulfate I, degradation product 27 → H+ + keratan sulfate I, degradation product 28 + sulfate  (lysosome)
   Genes: Gns

30. MAR07410, EC 3.2.1.52
   H2O + keratan sulfate I, degradation product 28 → keratan sulfate I, degradation product 29 + N-acetylglucosamine  (lysosome)
   Genes: Hexa or Hexb or Hexd

31. MAR07412, EC 3.1.6.4, 3.2.1.18, 3.2.1.23, 3.4.16.5
   H2O + keratan sulfate I, degradation product 29 → galactose + keratan sulfate I, degradation product 30  (lysosome)
   Genes: Ctsa and Galns and Glb1 and Neu1

32. MAR07413, EC 3.1.6.14
   H2O + keratan sulfate I, degradation product 30 → H+ + keratan sulfate I, degradation product 31 + sulfate  (lysosome)
   Genes: Gns

33. MAR07414, EC 3.2.1.52
   H2O + keratan sulfate I, degradation product 31 → keratan sulfate I, degradation product 32 + N-acetylglucosamine  (lysosome)
   Genes: Hexa or Hexb or Hexd

34. MAR07416, EC 3.1.6.4, 3.2.1.18, 3.2.1.23, 3.4.16.5
   H2O + keratan sulfate I, degradation product 32 → galactose + keratan sulfate I, degradation product 33  (lysosome)
   Genes: Ctsa and Galns and Glb1 and Neu1

35. MAR07417, EC 3.1.6.14
   H2O + keratan sulfate I, degradation product 33 → H+ + keratan sulfate I, degradation product 34 + sulfate  (lysosome)
   Genes: Gns

36. MAR07419, EC 3.2.1.52
   H2O + keratan sulfate I, degradation product 34 → keratan sulfate I, degradation product 35 + N-acetylglucosamine  (lysosome)
   Genes: Hexa or Hexb or Hexd

37. MAR07420, EC 3.1.6.4, 3.2.1.18, 3.2.1.23, 3.4.16.5
   H2O + keratan sulfate I, degradation product 35 → galactose + keratan sulfate I, degradation product 36  (lysosome)
   Genes: Ctsa and Galns and Glb1 and Neu1

38. MAR07421, EC 3.1.6.14
   H2O + keratan sulfate I, degradation product 36 → H+ + keratan sulfate I, degradation product 37 + sulfate  (lysosome)
   Genes: Gns

39. MAR07422, EC 3.2.1.52
   H2O + keratan sulfate I, degradation product 37 → keratan sulfate I, degradation product 38 + N-acetylglucosamine  (lysosome)
   Genes: Hexa or Hexb or Hexd

40. MAR07424, EC 3.1.6.4, 3.2.1.18, 3.2.1.23, 3.4.16.5
   H2O + keratan sulfate I, degradation product 38 → galactose + keratan sulfate I, degradation product 39  (lysosome)
   Genes: Ctsa and Galns and Glb1 and Neu1

41. MAR07425, EC 3.2.1.52
   H2O + keratan sulfate I, degradation product 39 → keratan sulfate I, degradation product 40 + N-acetylglucosamine  (lysosome)
   Genes: Hexa or Hexb or Hexd

42. MAR07426, EC 3.1.6.4, 3.2.1.18, 3.2.1.23, 3.4.16.5
   H2O + keratan sulfate I, degradation product 40 → galactose + keratan sulfate I, degradation product 41  (lysosome)
   Genes: Ctsa and Galns and Glb1 and Neu1

43. MAR07427, EC 3.2.1.52
   H2O + keratan sulfate I, degradation product 41 → (alpha-D-mannosyl)2-beta-D-mannosyl-N-acetylglucosamine + N-acetylglucosamine  (lysosome)
   Genes: Hexa or Hexb or Hexd

44. MAR07423, EC 3.2.1.52
   2 H2O + keratan sulfate I, degradation product 36 → H+ + keratan sulfate I, degradation product 38 + N-acetylglucosamine + sulfate  (lysosome)
   Genes: Hexa or Hexb or Hexd

45. MAR07418, EC 3.2.1.52
   2 H2O + keratan sulfate I, degradation product 33 → H+ + keratan sulfate I, degradation product 35 + N-acetylglucosamine + sulfate  (lysosome)
   Genes: Hexa or Hexb or Hexd

46. MAR07415, EC 3.2.1.52
   2 H2O + keratan sulfate I, degradation product 30 → H+ + keratan sulfate I, degradation product 32 + N-acetylglucosamine + sulfate  (lysosome)
   Genes: Hexa or Hexb or Hexd

47. MAR07411, EC 3.2.1.52
   2 H2O + keratan sulfate I, degradation product 27 → H+ + keratan sulfate I, degradation product 29 + N-acetylglucosamine + sulfate  (lysosome)
   Genes: Hexa or Hexb or Hexd

48. MAR07407, EC 3.2.1.52
   2 H2O + keratan sulfate I, degradation product 24 → H+ + keratan sulfate I, degradation product 26 + N-acetylglucosamine + sulfate  (lysosome)
   Genes: Hexa or Hexb or Hexd

49. MAR07403, EC 3.2.1.52
   2 H2O + keratan sulfate I, degradation product 21 → H+ + keratan sulfate I, degradation product 23 + N-acetylglucosamine + sulfate  (lysosome)
   Genes: Hexa or Hexb or Hexd

50. MAR07398, EC 3.2.1.52
   2 H2O + keratan sulfate I, degradation product 18 → H+ + keratan sulfate I, degradation product 20 + N-acetylglucosamine + sulfate  (lysosome)
   Genes: Hexa or Hexb or Hexd

51. MAR07395, EC 3.2.1.52
   2 H2O + keratan sulfate I, degradation product 15 → H+ + keratan sulfate I, degradation product 17 + N-acetylglucosamine + sulfate  (lysosome)
   Genes: Hexa or Hexb or Hexd

52. MAR07391, EC 3.2.1.52
   2 H2O + keratan sulfate I, degradation product 12 → H+ + keratan sulfate I, degradation product 14 + N-acetylglucosamine + sulfate  (lysosome)
   Genes: Hexa or Hexb or Hexd

53. MAR07387, EC 3.2.1.52
   2 H2O + keratan sulfate I, degradation product 9 → H+ + keratan sulfate I, degradation product 11 + N-acetylglucosamine + sulfate  (lysosome)
   Genes: Hexa or Hexb or Hexd

54. MAR07382, EC 3.2.1.52
   3 H2O + keratan sulfate I, degradation product 6 → H+ + keratan sulfate I, degradation product 8 + 2 N-acetylglucosamine + sulfate  (lysosome)
   Genes: Hexa or Hexb or Hexd

55. MAR07455, EC 3.1.6.4, 3.2.1.18, 3.2.1.23, 3.4.16.5
   H2O + keratan sulfate II (core 2-linked) → keratan sulfate II (core 2-linked), degradation product 1 + N-acetylneuraminate  (lysosome)
   Genes: Ctsa and Galns and Glb1 and Neu1

56. MAR07456, EC 3.1.6.4, 3.2.1.18, 3.2.1.23, 3.4.16.5
   H2O + keratan sulfate II (core 2-linked), degradation product 1 → H+ + keratan sulfate II (core 2-linked), degradation product 2 + sulfate  (lysosome)
   Genes: Ctsa and Galns and Glb1 and Neu1

57. MAR07457, EC 3.1.6.4, 3.2.1.18, 3.2.1.23, 3.4.16.5
   2 H2O + keratan sulfate II (core 2-linked), degradation product 2 → 2 galactose + keratan sulfate II (core 2-linked), degradation product 3  (lysosome)
   Genes: Ctsa and Galns and Glb1 and Neu1

58. MAR07458, EC 3.1.6.14
   H2O + keratan sulfate II (core 2-linked), degradation product 3 → H+ + keratan sulfate II (core 2-linked), degradation product 4 + sulfate  (lysosome)
   Genes: Gns

59. MAR07460, EC 3.2.1.52
   H2O + keratan sulfate II (core 2-linked), degradation product 4 → keratan sulfate II (core 2-linked), degradation product 5 + N-acetylglucosamine  (lysosome)
   Genes: Hexa or Hexb or Hexd

60. MAR07461, EC 3.1.6.4, 3.2.1.18, 3.2.1.23, 3.4.16.5
   H2O + keratan sulfate II (core 2-linked), degradation product 5 → galactose + keratan sulfate II (core 2-linked), degradation product 6  (lysosome)
   Genes: Ctsa and Galns and Glb1 and Neu1

61. MAR07462, EC 3.2.1.52
   2 H2O + keratan sulfate II (core 2-linked), degradation product 6 → H+ + keratan sulfate II (core 2-linked), degradation product 8 + N-acetylglucosamine + sulfate  (lysosome)
   Genes: Hexa or Hexb or Hexd

62. MAR07465, EC 3.1.6.4, 3.2.1.18, 3.2.1.23, 3.4.16.5
   H2O + keratan sulfate II (core 2-linked), degradation product 8 → galactose + keratan sulfate II (core 2-linked), degradation product 9  (lysosome)
   Genes: Ctsa and Galns and Glb1 and Neu1

63. MAR07466, EC 3.2.1.52
   H2O + keratan sulfate II (core 2-linked), degradation product 9 → F1alpha + N-acetylglucosamine  (lysosome)
   Genes: Hexa or Hexb or Hexd

64. MAR07467, EC 3.1.6.4, 3.2.1.18, 3.2.1.23, 3.4.16.5
   F1alpha + H2O → core 6 + galactose  (lysosome)
   Genes: Ctsa and Galns and Glb1 and Neu1

65. MAR07468
   core 6 + H2O → N-acetylglucosamine + Tn-antigen  (lysosome)

66. MAR07469, EC 3.2.1.49
   H+ + Tn-antigen + UDP → [protein]-L-serine + UDP-N-acetyl-D-galactosamine  (lysosome)
   Genes: Naga

67. N-Acetylgalactosaminidase, Alpha- (MAR01524), EC 3.2.1.49
   H+ + Tn-antigen + UDP → UDP-N-acetyl-D-galactosamine + Protein-Linked Serine Or Threonine Residue (O-Glycosylation Site)  (lysosome)
   Genes: Naga
   Evidence: PMID 2174888, 2551294

68. MAR07463, EC 3.1.6.14
   H2O + keratan sulfate II (core 2-linked), degradation product 6 → H+ + keratan sulfate II (core 2-linked), degradation product 7 + sulfate  (lysosome)
   Genes: Gns

69. MAR07464, EC 3.2.1.52
   H2O + keratan sulfate II (core 2-linked), degradation product 7 → keratan sulfate II (core 2-linked), degradation product 8 + N-acetylglucosamine  (lysosome)
   Genes: Hexa or Hexb or Hexd

70. MAR07459, EC 3.2.1.52
   2 H2O + keratan sulfate II (core 2-linked), degradation product 3 → H+ + keratan sulfate II (core 2-linked), degradation product 5 + N-acetylglucosamine + sulfate  (lysosome)
   Genes: Hexa or Hexb or Hexd

71. MAR07484, EC 3.1.6.4, 3.2.1.18, 3.2.1.23, 3.4.16.5
   H2O + keratan sulfate II (core 4-linked) → keratan sulfate II (core 4-linked), degradation product 1 + N-acetylneuraminate  (lysosome)
   Genes: Ctsa and Galns and Glb1 and Neu1

72. MAR07485, EC 3.1.6.4, 3.2.1.18, 3.2.1.23, 3.4.16.5
   H2O + keratan sulfate II (core 4-linked), degradation product 1 → H+ + keratan sulfate II (core 4-linked), degradation product 2 + sulfate  (lysosome)
   Genes: Ctsa and Galns and Glb1 and Neu1

73. MAR07486, EC 3.1.6.4, 3.2.1.18, 3.2.1.23, 3.4.16.5
   2 H2O + keratan sulfate II (core 4-linked), degradation product 2 → 2 galactose + keratan sulfate II (core 4-linked), degradation product 3  (lysosome)
   Genes: Ctsa and Galns and Glb1 and Neu1

74. MAR07487, EC 3.1.6.14
   H2O + keratan sulfate II (core 4-linked), degradation product 3 → H+ + keratan sulfate II (core 4-linked), degradation product 4 + sulfate  (lysosome)
   Genes: Gns

75. MAR07489, EC 3.2.1.52
   2 H2O + keratan sulfate II (core 4-linked), degradation product 4 → keratan sulfate II (core 2-linked), degradation product 5 + 2 N-acetylglucosamine  (lysosome)
   Genes: Hexa or Hexb or Hexd

76. MAR07488, EC 3.2.1.52
   3 H2O + keratan sulfate II (core 4-linked), degradation product 3 → H+ + keratan sulfate II (core 2-linked), degradation product 5 + 2 N-acetylglucosamine + sulfate  (lysosome)
   Genes: Hexa or Hexb or Hexd

Genes: Fuca1, Fuca2, Aga, Engase, Ctsa, Galns, Glb1, Neu1, Gns, Hexa, Hexb, Hexd, Naga